Cardiolipin Biosynthesis CL(i-12:0/i-13:0/i-12:0/i-14:0) (SMP0051502, PW052410)

Organism: Homo sapiens
Category: Disease

Description
Cardiolipin (CL) is an important component of the inner mitochondrial membrane where it constitutes about 20% of the total lipid composition. It is essential for the optimal function of numerous enzymes that are involved in mitochondrial energy metabolism. (Wikipedia) Cardiolipin biosynthesis occurs mainly in the mitochondria, but there also exists an alternative synthesis route for CDP-diacylglycerol that takes place in the endoplasmic reticulum. This second route may supplement this pathway. All membrane-localized enzymes are coloured dark green in the image. First, dihydroxyacetone phosphate (or glycerone phosphate) from glycolysis is used by the cytosolic enzyme glycerol-3-phosphate dehydrogenase [NAD(+)] to synthesize sn-glycerol 3-phosphate. Second, the mitochondrial outer membrane enzyme glycerol-3-phosphate acyltransferase esterifies an acyl-group to the sn-1 position of sn-glycerol 3-phosphate to form 1-acyl-sn-glycerol 3-phosphate (lysophosphatidic acid or LPA). Third, the enzyme 1-acyl-sn-glycerol-3-phosphate acyltransferase converts LPA into phosphatidic acid (PA or 1,2-diacyl-sn-glycerol 3-phosphate) by esterifying an acyl-group to the sn-2 position of the glycerol backbone. PA is then transferred to the inner mitochondrial membrane to continue cardiolipin synthesis. Fourth, magnesium-dependent phosphatidate cytidylyltransferase catalyzes the conversion of PA into CDP-diacylglycerol. Fifth, CDP-diacylglycerol--glycerol-3-phosphate 3-phosphatidyltransferase synthesizes phosphatidylglycerophosphate (PGP). Sixth, phosphatidylglycerophosphatase and protein-tyrosine phosphatase dephosphorylates PGP to form phosphatidylglycerol (PG). Last, cardiolipin synthase catalyzes the synthesis of cardiolipin by transferring a phosphatidyl group from a second CDP-diacylglycerol to PG. It requires a divalent metal cation cofactor. Newly synthesized cardiolipins undergo remodeling, a process carried out by the enzyme tafazzin. A mutated tafazzin gene disrupts this post-synthetic remodeling and causes Barth syndrome (BTHS), an X-linked human disease (PMID: 16973164). BTHS patients seem to lack acyl specificity and consequently, many potential cardiolipin species can exist (PMID: 16226238).

Proteins
Phosphatidate cytidylyltransferase 2 (CDS2, O95674); Cardiolipin synthase (CRLS1, Q9UJA2); CDP-diacylglycerol--glycerol-3-phosphate 3-phosphatidyltransferase, mitochondrial (PGS1, Q32NB8); Glycerol-3-phosphate acyltransferase 1, mitochondrial (GPAM, Q9HCL2); Glycerol-3-phosphate dehydrogenase [NAD(+)], cytoplasmic (GPD1, P21695); Phosphatidylglycerophosphatase and protein-tyrosine phosphatase 1 (PTPMT1, Q8WUK0); 1-acyl-sn-glycerol-3-phosphate acyltransferase epsilon (AGPAT5, Q9NUQ2)

Metabolites
CDP-DG(i-12:0/i-13:0); CDP-DG(i-12:0/i-14:0); CL(i-12:0/i-13:0/i-12:0/i-14:0); Coenzyme A; Cytidine monophosphate; Cytidine triphosphate; Dihydroxyacetone phosphate; Glycerol 3-phosphate; Hydrogen Ion; Isododecanoyl-CoA; Isotridecanoyl-CoA; LPA(i-12:0/0:0); NAD; NADH; PA(i-12:0/i-13:0); PG(i-12:0/i-13:0); PGP(i-12:0/i-13:0); Phosphate; Pyrophosphate; Water

Reactions and transport
1. NADH + Dihydroxyacetone phosphate + Hydrogen Ion => NAD + Glycerol 3-phosphate; enzyme: Glycerol-3-phosphate dehydrogenase [NAD(+)], cytoplasmic (GPD1)
2. Isododecanoyl-CoA + Glycerol 3-phosphate => Coenzyme A + LPA(i-12:0/0:0); enzyme: Glycerol-3-phosphate acyltransferase 1, mitochondrial (GPAM)
3. LPA(i-12:0/0:0) + Isotridecanoyl-CoA => PA(i-12:0/i-13:0) + Coenzyme A; enzyme: 1-acyl-sn-glycerol-3-phosphate acyltransferase epsilon (AGPAT5)
4. PA(i-12:0/i-13:0) + Cytidine triphosphate => Pyrophosphate + CDP-DG(i-12:0/i-13:0); enzyme: Phosphatidate cytidylyltransferase 2 (CDS2); EC 2.7.7.41
5. CDP-DG(i-12:0/i-13:0) + Glycerol 3-phosphate => Cytidine monophosphate + PGP(i-12:0/i-13:0); enzyme: CDP-diacylglycerol--glycerol-3-phosphate 3-phosphatidyltransferase, mitochondrial (PGS1); EC 2.7.8.5
6. Water + PGP(i-12:0/i-13:0) => PG(i-12:0/i-13:0) + Phosphate; enzyme: Phosphatidylglycerophosphatase and protein-tyrosine phosphatase 1 (PTPMT1)
7. PG(i-12:0/i-13:0) + CDP-DG(i-12:0/i-14:0) => Cytidine monophosphate + CL(i-12:0/i-13:0/i-12:0/i-14:0); enzyme: Cardiolipin synthase (CRLS1)

Linked pathways
Glycolysis via Dihydroxyacetone phosphate

References
PMID 16678169, PMID 21173190, PMID 22409430, PMID 18238778, PMID 16460752, PMID 24549054, PMID 7772607, PMID 14702039, PMID 17974005